A KEGG organism pathway
Organism: Clostridium sp. BNL1100 (Prokaryotes > Bacteria > Clostridia > Clostridium) (part 3 of 5)
The steps and any description are KEGG's general ones. This genome's genes are matched to them by orthology.

Reaction sequence 39
6) Shikimate 3-phosphate <=> 5-O-(1-Carboxyvinyl)-3-phosphoshikimate. Phosphoenolpyruvate + Shikimate 3-phosphate <=> Orthophosphate + 5-O-(1-Carboxyvinyl)-3-phosphoshikimate (R03460, EC 2.5.1.19). Catalysed by 3-phosphoshikimate 1-carboxyvinyltransferase: Clo1100_0811.
7) 5-O-(1-Carboxyvinyl)-3-phosphoshikimate <=> Chorismate. 5-O-(1-Carboxyvinyl)-3-phosphoshikimate <=> Chorismate + Orthophosphate (R01714, EC 4.2.3.5). Catalysed by chorismate synthase: Clo1100_0812, Clo1100_1901.

Reaction sequence 40 (genes listed for only part of it)
1) Malonyl-[acyl-carrier protein] <=> Malonyl-[acp] methyl ester. Reaction R09543. No gene is listed for this step.
2) Malonyl-[acp] methyl ester <=> 3-Ketoglutaryl-[acp] methyl ester. Malonyl-[acp] methyl ester + Malonyl-[acyl-carrier protein] <=> 3-Ketoglutaryl-[acp] methyl ester + CO2 + Acyl-carrier protein (R10115, EC 2.3.1.179). Catalysed by 3-oxoacyl-[acyl-carrier-protein] synthase II: Clo1100_0479, Clo1100_1765.
3) 3-Ketoglutaryl-[acp] methyl ester <=> 3-Hydroxyglutaryl-[acp] methyl ester. 3-Ketoglutaryl-[acp] methyl ester + NADPH + H+ <=> 3-Hydroxyglutaryl-[acp] methyl ester + NADP+ (R10116, EC 1.1.1.100). Catalysed by 3-oxoacyl-[acyl-carrier protein] reductase: Clo1100_1763, Clo1100_2491, Clo1100_2930.
4) 3-Hydroxyglutaryl-[acp] methyl ester <=> Enoylglutaryl-[acp] methyl ester. 3-Hydroxyglutaryl-[acp] methyl ester <=> Enoylglutaryl-[acp] methyl ester + H2O (R10117, EC 4.2.1.59). Catalysed by 3-hydroxyacyl-[acyl-carrier-protein] dehydratase: Clo1100_2928, Clo1100_3818.
5) Enoylglutaryl-[acp] methyl ester <=> Glutaryl-[acp] methyl ester. Reaction R10118. No gene is listed for this step.
6) Glutaryl-[acp] methyl ester <=> 3-Ketopimeloyl-[acp] methyl ester. Glutaryl-[acp] methyl ester + Malonyl-[acyl-carrier protein] <=> 3-Ketopimeloyl-[acp] methyl ester + CO2 + Acyl-carrier protein (R10119, EC 2.3.1.179). Catalysed by 3-oxoacyl-[acyl-carrier-protein] synthase II: Clo1100_0479, Clo1100_1765.
7) 3-Ketopimeloyl-[acp] methyl ester <=> 3-Hydroxypimeloyl-[acp] methyl ester. 3-Ketopimeloyl-[acp] methyl ester + NADPH + H+ <=> 3-Hydroxypimeloyl-[acp] methyl ester + NADP+ (R10120, EC 1.1.1.100). Catalysed by 3-oxoacyl-[acyl-carrier protein] reductase: Clo1100_1763, Clo1100_2491, Clo1100_2930.
8) 3-Hydroxypimeloyl-[acp] methyl ester <=> Enoylpimeloyl-[acp] methyl ester. 3-Hydroxypimeloyl-[acp] methyl ester <=> Enoylpimeloyl-[acp] methyl ester + H2O (R10121, EC 4.2.1.59). Catalysed by 3-hydroxyacyl-[acyl-carrier-protein] dehydratase: Clo1100_2928, Clo1100_3818.
9) Enoylpimeloyl-[acp] methyl ester <=> Pimeloyl-[acyl-carrier protein] methyl ester. Reaction R10122. No gene is listed for this step.
10) Pimeloyl-[acyl-carrier protein] methyl ester <=> Pimeloyl-[acyl-carrier protein]. Reaction R09725. No gene is listed for this step.

Reaction sequence 41 (genes listed for only part of it)
1) Ammonia <=> L-Glutamine. ATP + L-Glutamate + Ammonia <=> ADP + Orthophosphate + L-Glutamine (R00253, EC 6.3.1.2). Catalysed by glutamine synthetase: Clo1100_0792, Clo1100_0801, Clo1100_1596.
2) L-Glutamine <=> Carbamoyl phosphate. 2 ATP + L-Glutamine + HCO3- + H2O <=> 2 ADP + Orthophosphate + L-Glutamate + Carbamoyl phosphate (R00575, EC 6.3.5.5). Catalysed by carbamoyl-phosphate synthase large subunit: Clo1100_1679, Clo1100_3683; carbamoyl-phosphate synthase small subunit: Clo1100_1678, Clo1100_3682.
3) Carbamoyl phosphate <=> L-Citrulline. Reaction R01398 (Clo1100_3684), as in step 1 of reaction sequence 20.
4) L-Citrulline <=> N-(L-Arginino)succinate. Reaction R01954 (Clo1100_1028), as in step 2 of reaction sequence 20.
5) N-(L-Arginino)succinate <=> L-Arginine. Reaction R01086 (Clo1100_1027), as in step 3 of reaction sequence 20.
6) L-Arginine <=> CO2 + Ammonia. Reaction R13308. No gene is listed for this step.

Reaction sequence 42 (genes listed for only part of it)
1) IMP <=> Xanthosine 5'-phosphate. IMP + NAD+ + H2O <=> Xanthosine 5'-phosphate + NADH + H+ (R01130, EC 1.1.1.205). Catalysed by IMP dehydrogenase: Clo1100_0422.
2) Xanthosine 5'-phosphate <=> GMP. ATP + Xanthosine 5'-phosphate + Ammonia <=> AMP + Diphosphate + GMP (R01230, EC 6.3.5.2). Catalysed by GMP synthase (glutamine-hydrolysing): Clo1100_2638. Alternatively: ATP + Xanthosine 5'-phosphate + L-Glutamine + H2O <=> AMP + Diphosphate + GMP + L-Glutamate (R01231, EC 6.3.5.2). Catalysed by GMP synthase (glutamine-hydrolysing): Clo1100_2638.
3) GMP <=> GDP. ATP + GMP <=> ADP + GDP (R00332, EC 2.7.4.8). Catalysed by guanylate kinase: Clo1100_2121.
4) GDP <=> GTP. Reaction R00330. No gene is listed for this step.

Reaction sequence 43 (genes listed for only part of it)
1) L-Aspartate <=> Iminoaspartate. L-Aspartate + Oxygen <=> Iminoaspartate + Hydrogen peroxide (R00481, EC 1.4.3.16). Catalysed by L-aspartate oxidase: Clo1100_4099.
2) Iminoaspartate <=> Quinolinate. Reaction R04292. No gene is listed for this step.
3) Quinolinate <=> Nicotinate D-ribonucleotide. Nicotinate D-ribonucleotide + Diphosphate + CO2 <=> Quinolinate + 5-Phospho-alpha-D-ribose 1-diphosphate (R03348, EC 2.4.2.19). Catalysed by nicotinate-nucleotide pyrophosphorylase (carboxylating): Clo1100_4098.
4) Nicotinate D-ribonucleotide <=> Deamino-NAD+. ATP + Nicotinate D-ribonucleotide <=> Diphosphate + Deamino-NAD+ (R03005, EC 2.7.7.18). Catalysed by nicotinate-nucleotide adenylyltransferase: Clo1100_1048.
5) Deamino-NAD+ <=> NAD+. ATP + Deamino-NAD+ + L-Glutamine + H2O <=> AMP + Diphosphate + NAD+ + L-Glutamate (R00257, EC 6.3.5.1). Catalysed by NAD+ synthase (glutamine-hydrolysing): Clo1100_2853.

Reaction sequence 44 (genes listed for only part of it)
1) L-Valine <=> 3-Methyl-2-oxobutanoic acid. Reaction R01214 (Clo1100_2132, Clo1100_2218), as in step 5 of reaction sequence 2.
2) 3-Methyl-2-oxobutanoic acid <=> 2-Dehydropantoate. 5,10-Methylenetetrahydrofolate + 3-Methyl-2-oxobutanoic acid + H2O <=> Tetrahydrofolate + 2-Dehydropantoate (R01226, EC 2.1.2.11). Catalysed by 3-methyl-2-oxobutanoate hydroxymethyltransferase: Clo1100_2115.
3) 2-Dehydropantoate <=> (R)-Pantoate. Reaction R02472. No gene is listed for this step.
4) New starting compound: L-Aspartate <=> beta-Alanine. L-Aspartate <=> beta-Alanine + CO2 (R00489, EC 4.1.1.11). Catalysed by aspartate 1-decarboxylase: Clo1100_2113.
5) (R)-Pantoate + beta-Alanine <=> Pantothenate. ATP + (R)-Pantoate + beta-Alanine <=> AMP + Diphosphate + Pantothenate (R02473, EC 6.3.2.1). Catalysed by pantoate--beta-alanine ligase: Clo1100_2114.

Reaction sequence 45 (genes listed for only part of it)
1) UDP <=> dUDP. dUDP + Thioredoxin disulfide + H2O <=> Thioredoxin + UDP (R02018, EC 1.17.4.1). Catalysed by ribonucleoside-diphosphate reductase alpha chain: Clo1100_0849.
2) dUDP <=> dUTP. Reaction R02331. No gene is listed for this step.
3) dUTP <=> dUMP. dUTP + H2O <=> dUMP + Diphosphate (R02100, EC 3.6.1.23). Catalysed by dUTP diphosphatase: Clo1100_0182.
4) dUMP <=> dTMP. dUMP + 5,10-Methylenetetrahydrofolate <=> Dihydrofolate + dTMP (R02101, EC 2.1.1.45). Catalysed by thymidylate synthase: Clo1100_0990.
5) dTMP <=> dTDP. ATP + dTMP <=> ADP + dTDP (R02094, EC 2.7.4.9). Catalysed by dTMP kinase: Clo1100_0161, Clo1100_0694.
6) dTDP <=> dTTP. Reaction R02093. No gene is listed for this step.

Reaction sequence 46 (genes listed for only part of it)
1) AMP <=> IMP. Reaction R00181. No gene is listed for this step.
2) IMP <=> Inosine. IMP + H2O <=> Inosine + Orthophosphate (R01126, EC 3.1.3.5). Catalysed by 5'-nucleotidase / UDP-sugar diphosphatase: Clo1100_0688.
3) From the substrate of step 1: AMP <=> Adenosine. AMP + H2O <=> Adenosine + Orthophosphate (R00183, EC 3.1.3.5). Catalysed by 5'-nucleotidase / UDP-sugar diphosphatase: Clo1100_0688.
4) Adenosine <=> Inosine. Adenosine + H2O <=> Inosine + Ammonia (R01560, EC 3.5.4.4). Catalysed by purine-nucleoside/S-methyl-5'-thioadenosine phosphorylase / adenosine deaminase: Clo1100_1670.
5) Inosine <=> Hypoxanthine. Inosine + Orthophosphate <=> Hypoxanthine + alpha-D-Ribose 1-phosphate (R01863, EC 2.4.2.1). Catalysed by purine-nucleoside phosphorylase: Clo1100_3970; purine-nucleoside/S-methyl-5'-thioadenosine phosphorylase / adenosine deaminase: Clo1100_1670.
6) Hypoxanthine <=> Xanthine. Reaction R01768 or R01769. No gene is listed for this step.
7) Xanthine <=> Urate. Reaction R02103 or R02107. No gene is listed for this step.

Reaction sequence 47 (genes listed for only part of it)
1) 6-Sulfo-beta-D-quinovose <=> 6-Deoxy-6-sulfo-D-fructose. Reaction R10765. No gene is listed for this step.
2) 6-Deoxy-6-sulfo-D-fructose <=> 4-Deoxy-4-sulfo-D-erythrose + D-Xylulose 5-phosphate. 6-Deoxy-6-sulfo-D-fructose + D-Glyceraldehyde 3-phosphate <=> D-Xylulose 5-phosphate + 4-Deoxy-4-sulfo-D-erythrose (R13000, EC 2.2.1.15). Catalysed by 6-deoxy-6-sulfo-D-fructose transketolase subunit SqwG: Clo1100_2828; 6-deoxy-6-sulfo-D-fructose transketolase subunit SqwH: Clo1100_2827.
3) 4-Deoxy-4-sulfo-D-erythrose <=> 4-Deoxy-4-sulfo-D-erythrulose (R13008, EC 5.3.1.37). Catalysed by 4-deoxy-4-sulfo-D-erythrose isomerase: Clo1100_2826.
4) 4-Deoxy-4-sulfo-D-erythrulose <=> Sulfoacetaldehyde + D-Xylulose 5-phosphate. 4-Deoxy-4-sulfo-D-erythrulose + D-Glyceraldehyde 3-phosphate <=> D-Xylulose 5-phosphate + Sulfoacetaldehyde (R13001, EC 2.2.1.15). Catalysed by 6-deoxy-6-sulfo-D-fructose transketolase subunit SqwG: Clo1100_2828; 6-deoxy-6-sulfo-D-fructose transketolase subunit SqwH: Clo1100_2827.
5) Sulfoacetaldehyde <=> 2-Hydroxyethanesulfonate. 2-Hydroxyethanesulfonate + NAD+ <=> Sulfoacetaldehyde + NADH + H+ (R13009, EC 1.1.1.433). Catalysed by sulfoacetaldehyde reductase (NADH): Clo1100_2829.

Reaction sequence 48
1) Chorismate <=> Prephenate (R01715, EC 5.4.99.5). Catalysed by chorismate mutase: Clo1100_2051; chorismate mutase: Clo1100_1226.
2) Prephenate <=> Phenylpyruvate. Prephenate <=> Phenylpyruvate + H2O + CO2 (R01373, EC 4.2.1.51). Catalysed by prephenate dehydratase: Clo1100_0073.
3) Phenylpyruvate <=> L-Phenylalanine. L-Phenylalanine + 2-Oxoglutarate <=> Phenylpyruvate + L-Glutamate (R00694, EC 2.6.1.1, 2.6.1.9). Catalysed by histidinol-phosphate aminotransferase: Clo1100_0411; aspartate aminotransferase: Clo1100_2310.

Reaction sequence 49
1) Chorismate <=> Prephenate. Reaction R01715 (Clo1100_2051, Clo1100_1226), as in step 1 of reaction sequence 48.
2) Prephenate <=> 3-(4-Hydroxyphenyl)pyruvate. Prephenate + NAD+ <=> 3-(4-Hydroxyphenyl)pyruvate + CO2 + NADH + H+ (R01728, EC 1.3.1.12). Catalysed by prephenate dehydrogenase: Clo1100_3628.
3) 3-(4-Hydroxyphenyl)pyruvate <=> L-Tyrosine. L-Tyrosine + 2-Oxoglutarate <=> 3-(4-Hydroxyphenyl)pyruvate + L-Glutamate (R00734, EC 2.6.1.1, 2.6.1.9). Catalysed by histidinol-phosphate aminotransferase: Clo1100_0411; aspartate aminotransferase: Clo1100_2310.

Reaction sequence 50
1) Dimethylallyl diphosphate + Isopentenyl diphosphate <=> Geranyl diphosphate. Dimethylallyl diphosphate + Isopentenyl diphosphate <=> Diphosphate + Geranyl diphosphate (R01658, EC 2.5.1.1). Catalysed by geranylgeranyl diphosphate synthase, type II: Clo1100_2243.
2) Geranyl diphosphate + Isopentenyl diphosphate <=> trans,trans-Farnesyl diphosphate. Geranyl diphosphate + Isopentenyl diphosphate <=> Diphosphate + trans,trans-Farnesyl diphosphate (R02003, EC 2.5.1.10). Catalysed by geranylgeranyl diphosphate synthase, type II: Clo1100_2243.
3) trans,trans-Farnesyl diphosphate + Isopentenyl diphosphate <=> Geranylgeranyl diphosphate. trans,trans-Farnesyl diphosphate + Isopentenyl diphosphate <=> Diphosphate + Geranylgeranyl diphosphate (R02061, EC 2.5.1.29). Catalysed by geranylgeranyl diphosphate synthase, type II: Clo1100_2243.

Reaction sequence 51 (genes listed for only part of it)
1) L-Methionine <=> S-Adenosyl-L-methionine. Orthophosphate + Diphosphate + S-Adenosyl-L-methionine <=> ATP + L-Methionine + H2O (R00177, EC 2.5.1.6). Catalysed by S-adenosylmethionine synthetase: Clo1100_0083, Clo1100_3597.
2) S-Adenosyl-L-methionine <=> S-Adenosyl-L-homocysteine. S-Adenosyl-L-methionine + DNA cytosine <=> S-Adenosyl-L-homocysteine + 5-Methylcytosine in DNA (R04858, EC 2.1.1.37). Catalysed by DNA (cytosine-5)-methyltransferase 1: Clo1100_0230, Clo1100_0522, Clo1100_1143, Clo1100_3396, Clo1100_3398, Clo1100_3438, Clo1100_3519, Clo1100_3595.
3) S-Adenosyl-L-homocysteine <=> L-Homocysteine. S-Adenosyl-L-homocysteine + H2O <=> Adenosine + L-Homocysteine (R00192, EC 3.13.2.1). Catalysed by adenosylhomocysteinase: Clo1100_2573.
4) L-Serine + L-Homocysteine <=> L-Cystathionine. Reaction R01290. No gene is listed for this step.

Reaction sequence 52 (genes listed for only part of it)
1) IMP <=> N6-(1,2-Dicarboxyethyl)-AMP. GTP + IMP + L-Aspartate <=> GDP + Orthophosphate + N6-(1,2-Dicarboxyethyl)-AMP (R01135, EC 6.3.4.4). Catalysed by adenylosuccinate synthase: Clo1100_0820.
2) N6-(1,2-Dicarboxyethyl)-AMP <=> AMP. N6-(1,2-Dicarboxyethyl)-AMP <=> Fumarate + AMP (R01083, EC 4.3.2.2). Catalysed by adenylosuccinate lyase: Clo1100_1812.
3) AMP <=> ADP. ATP + AMP <=> 2 ADP (R00127, EC 2.7.4.3). Catalysed by adenylate kinase: Clo1100_0456.
4) ADP <=> ATP. Reaction R00331. No gene is listed for this step.

Reaction sequence 53 (genes listed for only part of it)
1) UMP <=> UDP. ATP + UMP <=> ADP + UDP (R00158, EC 2.7.4.22). Catalysed by uridylate kinase: Clo1100_1442.
2) UDP <=> UTP. Reaction R00156. No gene is listed for this step.
3) UTP <=> CTP. ATP + UTP + Ammonia <=> ADP + Orthophosphate + CTP (R00571, EC 6.3.4.2). Catalysed by CTP synthase: Clo1100_0317. Alternatively: ATP + UTP + L-Glutamine + H2O <=> ADP + Orthophosphate + CTP + L-Glutamate (R00573, EC 6.3.4.2). Catalysed by CTP synthase: Clo1100_0317.
4) CTP <=> CDP. Reaction R00570. No gene is listed for this step.

Reaction sequence 54 (genes listed for only part of it)
1) Sulfate <=> Adenylyl sulfate. ATP + Sulfate <=> Diphosphate + Adenylyl sulfate (R00529, EC 2.7.7.4). Catalysed by bifunctional enzyme CysN/CysC: Clo1100_1949; sulfate adenylyltransferase subunit 2: Clo1100_1950.
2) Adenylyl sulfate <=> 3'-Phosphoadenylyl sulfate. ATP + Adenylyl sulfate <=> ADP + 3'-Phosphoadenylyl sulfate (R00509, EC 2.7.1.25). Catalysed by bifunctional enzyme CysN/CysC: Clo1100_1949.
3) 3'-Phosphoadenylyl sulfate <=> Sulfite. Thioredoxin + 3'-Phosphoadenylyl sulfate <=> Thioredoxin disulfide + Sulfite + Adenosine 3',5'-bisphosphate (R02021, EC 1.8.4.8). Catalysed by phosphoadenosine phosphosulfate reductase: Clo1100_1951.
4) Sulfite <=> Hydrogen sulfide. Reaction R00858 or R00859. No gene is listed for this step.

Reaction sequence 55 (genes listed for only part of it)
1) Pyruvate <=> (R)-2-Methylmalate. Reaction R07399. No gene is listed for this step.
2) (R)-2-Methylmalate <=> 2-Methylmaleate. (R)-2-Methylmalate <=> 2-Methylmaleate + H2O (R03896, EC 4.2.1.35). Catalysed by 3-isopropylmalate/(R)-2-methylmalate dehydratase large subunit: Clo1100_0122; 3-isopropylmalate/(R)-2-methylmalate dehydratase small subunit: Clo1100_0123.
3) 2-Methylmaleate <=> D-erythro-3-Methylmalate. 2-Methylmaleate + H2O <=> D-erythro-3-Methylmalate (R03898, EC 4.2.1.35). Catalysed by 3-isopropylmalate/(R)-2-methylmalate dehydratase large subunit: Clo1100_0122; 3-isopropylmalate/(R)-2-methylmalate dehydratase small subunit: Clo1100_0123.
4) D-erythro-3-Methylmalate <=> 2-Oxobutanoate. 2-Oxobutanoate + CO2 + NADH + H+ <=> D-erythro-3-Methylmalate + NAD+ (R00994, EC 1.1.1.85). Catalysed by 3-isopropylmalate dehydrogenase: Clo1100_0124.

Reaction sequence 56 (genes listed for only part of it)
1) Acetyl-CoA <=> Malonyl-CoA. Reaction R00742. No gene is listed for this step.
2) Malonyl-CoA <=> Malonyl-[acyl-carrier protein]. Malonyl-CoA + Acyl-carrier protein <=> CoA + Malonyl-[acyl-carrier protein] (R01626, EC 2.3.1.39). Catalysed by [acyl-carrier-protein] S-malonyltransferase: Clo1100_0475, Clo1100_0478, Clo1100_0886, Clo1100_0893, Clo1100_1762, Clo1100_2779, Clo1100_2931.
3) From the substrate of step 1: Acetyl-CoA <=> Acetyl-[acyl-carrier protein]. Reaction R01624. No gene is listed for this step.
4) Acetyl-[acyl-carrier protein] + Malonyl-[acyl-carrier protein] <=> Acetoacetyl-[acp]. Reaction R04355 (Clo1100_0479, Clo1100_1765), as in step 1 of reaction sequence 1.
- Alternative to steps 3-4: Acetyl-CoA + Malonyl-[acyl-carrier protein] <=> Acetoacetyl-[acp]. Acetyl-CoA + Malonyl-[acyl-carrier protein] <=> Acetoacetyl-[acp] + CoA + CO2 (R10707, EC 2.3.1.180). Catalysed by 3-oxoacyl-[acyl-carrier-protein] synthase III: Clo1100_0862, Clo1100_1761, Clo1100_3632, Clo1100_3634.

Reaction sequence 57 (genes listed for only part of it)
1) 3-Phospho-D-glycerate <=> 3-Phosphonooxypyruvate. 3-Phospho-D-glycerate + NAD+ <=> 3-Phosphonooxypyruvate + NADH + H+ (R01513, EC 1.1.1.95). Catalysed by D-3-phosphoglycerate dehydrogenase / 2-oxoglutarate reductase: Clo1100_2865, Clo1100_3169.
2) 3-Phosphonooxypyruvate <=> O-Phospho-L-serine. O-Phospho-L-serine + 2-Oxoglutarate <=> 3-Phosphonooxypyruvate + L-Glutamate (R04173, EC 2.6.1.52). Catalysed by phosphoserine aminotransferase: Clo1100_3170.
3) O-Phospho-L-serine <=> L-Serine. Reaction R00582. No gene is listed for this step.

Reaction sequence 58 (genes listed for only part of it)
1) L-Arginine <=> Agmatine. L-Arginine <=> Agmatine + CO2 (R00566, EC 4.1.1.19). Catalysed by arginine decarboxylase: Clo1100_2957.
2) Agmatine <=> Putrescine. Agmatine + H2O <=> Putrescine + Urea (R01157, EC 3.5.3.11). Catalysed by agmatinase: Clo1100_0805.
3) New starting compound: S-Adenosyl-L-methionine <=> S-Adenosylmethioninamine. Reaction R00178. No gene is listed for this step.
4) S-Adenosylmethioninamine + Putrescine <=> Spermidine. Reaction R01920. No gene is listed for this step.

Reaction sequence 59
1) Starch <=> D-Glucose 1-phosphate. Starch + Orthophosphate <=> Amylose + D-Glucose 1-phosphate (R02111, EC 2.4.1.1). Catalysed by glycogen phosphorylase: Clo1100_2651.
2) D-Glucose 1-phosphate <=> D-Glucose 6-phosphate (R08639, EC 5.4.2.2). Catalysed by phosphoglucomutase: Clo1100_1121.

Reaction sequence 60 (genes listed for only part of it)
1) GMP <=> Guanosine. GMP + H2O <=> Guanosine + Orthophosphate (R01227, EC 3.1.3.5). Catalysed by 5'-nucleotidase / UDP-sugar diphosphatase: Clo1100_0688.
2) Guanosine <=> Guanine. Guanosine + Orthophosphate <=> Guanine + alpha-D-Ribose 1-phosphate (R02147, EC 2.4.2.1). Catalysed by purine-nucleoside phosphorylase: Clo1100_3970; purine-nucleoside/S-methyl-5'-thioadenosine phosphorylase / adenosine deaminase: Clo1100_1670.
3) Guanine <=> Xanthine. Reaction R01676. No gene is listed for this step.
4) Xanthine <=> Urate. Reaction R02103 or R02107. No gene is listed for this step.

Reaction sequence 61 (genes listed for only part of it)
1) UDP-N-acetyl-alpha-D-glucosamine <=> UDP-N-acetyl-2-amino-2-deoxy-D-glucuronate. UDP-N-acetyl-alpha-D-glucosamine + 2 NAD+ + H2O <=> UDP-N-acetyl-2-amino-2-deoxy-D-glucuronate + 2 NADH + 2 H+ (R00421, EC 1.1.1.136). Catalysed by UDP-N-acetyl-D-glucosamine/UDP-N-acetyl-D-galactosamine dehydrogenase: Clo1100_2991.
2) UDP-N-acetyl-2-amino-2-deoxy-D-glucuronate <=> UDP-N-acetyl-D-galactosaminuronic acid. Reaction R08706. No gene is listed for this step.
3) From the substrate of step 1: UDP-N-acetyl-alpha-D-glucosamine <=> UDP-N-acetyl-D-galactosamine. Reaction R00418. No gene is listed for this step.
4) UDP-N-acetyl-D-galactosamine <=> UDP-N-acetyl-D-galactosaminuronic acid. UDP-N-acetyl-D-galactosamine + 2 NAD+ + H2O <=> UDP-N-acetyl-D-galactosaminuronic acid + 2 NADH + 2 H+ (R06894, EC 1.1.1.-). Catalysed by UDP-N-acetyl-D-glucosamine/UDP-N-acetyl-D-galactosamine dehydrogenase: Clo1100_2991.

Further reactions
- 2-Hydroxymuconate <=> gamma-Oxalocrotonate (R03966, EC 5.3.2.6). Catalysed by 4-oxalocrotonate tautomerase: Clo1100_1706.
- 4-Hydroxy-2-oxopentanoate <=> Pyruvate + Acetaldehyde. Acetaldehyde + Pyruvate <=> 4-Hydroxy-2-oxopentanoate (R00750, EC 4.1.3.39). Catalysed by 4-hydroxy 2-oxovalerate aldolase: Clo1100_2806.
- Acetaldehyde <=> Acetyl-CoA. Acetaldehyde + CoA + NAD+ <=> Acetyl-CoA + NADH + H+ (R00228, EC 1.2.1.10). Catalysed by acetaldehyde dehydrogenase / alcohol dehydrogenase: Clo1100_3852, Clo1100_4002.
- 2-Hydroxy-5-methyl-cis,cis-muconate <=> 2-Oxo-5-methyl-cis-muconate (R05389, EC 5.3.2.6). Catalysed by 4-oxalocrotonate tautomerase: Clo1100_1706.
- Acetyl-CoA <=> Pyruvate. 2 Reduced ferredoxin + Acetyl-CoA + CO2 + 2 H+ <=> 2 Oxidized ferredoxin + Pyruvate + CoA (R01196, EC 1.2.7.1, 1.2.7.11). Catalysed by pyruvate ferredoxin oxidoreductase alpha subunit: Clo1100_4034; pyruvate ferredoxin oxidoreductase beta subunit: Clo1100_4033; pyruvate ferredoxin oxidoreductase delta subunit: Clo1100_4035; pyruvate ferredoxin oxidoreductase gamma subunit: Clo1100_4036; 2-oxoglutarate/2-oxoacid ferredoxin oxidoreductase subunit alpha: Clo1100_1589; 2-oxoglutarate/2-oxoacid ferredoxin oxidoreductase subunit beta: Clo1100_1590; pyruvate-ferredoxin/flavodoxin oxidoreductase: Clo1100_0018, Clo1100_2895.
- Acetyl-CoA <=> Pyruvate. Pyruvate + CoA + Oxidized flavodoxin <=> Acetyl-CoA + CO2 + Reduced flavodoxin (R10866, EC 1.2.8.1). Catalysed by pyruvate-ferredoxin/flavodoxin oxidoreductase: Clo1100_0018, Clo1100_2895.
- 2-Oxoglutarate + Acetyl-CoA <=> (R)-2-Hydroxybutane-1,2,4-tricarboxylate. Acetyl-CoA + H2O + 2-Oxoglutarate <=> (R)-2-Hydroxybutane-1,2,4-tricarboxylate + CoA (R00271, EC 2.3.3.14). Catalysed by homocitrate synthase NifV: Clo1100_2596, Clo1100_2597.
- 2-Oxoglutarate <=> L-Glutamate. L-Glutamate + NADP+ + H2O <=> 2-Oxoglutarate + Ammonia + NADPH + H+ (R00248, EC 1.4.1.13, 1.4.1.4). Catalysed by glutamate dehydrogenase (NADP+): Clo1100_0809; glutamate synthase (NADPH) small chain: Clo1100_0657.
- D-Erythrose 4-phosphate + Glycerone phosphate <=> Sedoheptulose 1,7-bisphosphate. Sedoheptulose 1,7-bisphosphate <=> Glycerone phosphate + D-Erythrose 4-phosphate (R01829, EC 4.1.2.13). Catalysed by fructose-bisphosphate aldolase, class II: Clo1100_2660.
- 5'-Methylthioadenosine <=> 5-Methylthio-D-ribose. 5'-Methylthioadenosine + H2O <=> Adenine + 5-Methylthio-D-ribose (R01401, EC 3.2.2.9). Catalysed by adenosylhomocysteine nucleosidase: Clo1100_1043.
- 5-Methylthio-D-ribose <=> S-Methyl-5-thio-D-ribose 1-phosphate. ATP + 5-Methylthio-D-ribose <=> ADP + S-Methyl-5-thio-D-ribose 1-phosphate (R04143, EC 2.7.1.100). Catalysed by 5-methylthioribose kinase: Clo1100_0968.
- 5'-Methylthioadenosine <=> S-Methyl-5-thio-D-ribose 1-phosphate. 5'-Methylthioadenosine + Orthophosphate <=> Adenine + S-Methyl-5-thio-D-ribose 1-phosphate (R01402, EC 2.4.2.28). Catalysed by purine-nucleoside/S-methyl-5'-thioadenosine phosphorylase / adenosine deaminase: Clo1100_1670.
- S-Methyl-5-thio-D-ribose 1-phosphate <=> S-Methyl-5-thio-D-ribulose 1-phosphate (R04420, EC 5.3.1.23). Catalysed by methylthioribose-1-phosphate isomerase: Clo1100_0969.
- 2-Hydroxy-3-keto-5-methylthiopentenyl-1-phosphate <=> 1,2-Dihydroxy-5-(methylthio)pent-1-en-3-one. 2-Hydroxy-3-keto-5-methylthiopentenyl-1-phosphate + H2O <=> 1,2-Dihydroxy-5-(methylthio)pent-1-en-3-one + Orthophosphate (R07394, EC 3.1.3.87). Catalysed by 2-hydroxy-3-keto-5-methylthiopentenyl-1-phosphate phosphatase: Clo1100_0724.
- 2,3-Dimethyl-5-phytylquinol <=> gamma-Tocopherol (R07502, EC 5.5.1.24). Catalysed by tocopherol cyclase: Clo1100_2348.
- 2-Methyl-6-phytylquinol <=> delta-Tocopherol (R07503, EC 5.5.1.24). Catalysed by tocopherol cyclase: Clo1100_2348.
- 6-Geranylgeranyl-2,3-dimethylbenzene-1,4-diol <=> gamma-Tocotrienol. gamma-Tocotrienol <=> 6-Geranylgeranyl-2,3-dimethylbenzene-1,4-diol (R10624, EC 5.5.1.24). Catalysed by tocopherol cyclase: Clo1100_2348.
- 6-Geranylgeranyl-2-methylbenzene-1,4-diol <=> delta-Tocotrienol. delta-Tocotrienol <=> 6-Geranylgeranyl-2-methylbenzene-1,4-diol (R10623, EC 5.5.1.24). Catalysed by tocopherol cyclase: Clo1100_2348.
- trans-Anhydromevalonate 5-phosphate <=> Isopentenyl phosphate. trans-Anhydromevalonate 5-phosphate <=> Isopentenyl phosphate + CO2 (R12895, EC 4.1.1.126). Catalysed by flavin prenyltransferase: Clo1100_3341.
- Dolichyl phosphate D-mannose + [Protein]-L-serine <=> (Man)1 (Ser/Thr)1. Dolichyl phosphate D-mannose + [Protein]-L-serine <=> Dolichyl phosphate + G13027 (R07620, EC 2.4.1.109). Catalysed by dolichyl-phosphate-mannose-protein mannosyltransferase: Clo1100_0827.
- L-2-Aminoadipate <=> 2-Oxoadipate. L-2-Aminoadipate + 2-Oxoglutarate <=> 2-Oxoadipate + L-Glutamate (R01939, EC 2.6.1.39). Catalysed by 2-aminoadipate transaminase: Clo1100_2215.
- Hydroxypyruvate <=> D-Glycerate. D-Glycerate + NAD+ <=> Hydroxypyruvate + NADH + H+ (R01388, EC 1.1.1.29). Catalysed by glycerate dehydrogenase: Clo1100_4029.
- D-Glycerate <=> 2-Phospho-D-glycerate. D-Glycerate + ATP <=> 2-Phospho-D-glycerate + ADP (R08572, EC 2.7.1.165). Catalysed by glycerate 2-kinase: Clo1100_3147.
- alpha-D-Glucose 6-phosphate <=> beta-D-Glucose 6-phosphate (R02739, EC 5.3.1.9). Catalysed by glucose-6-phosphate isomerase: Clo1100_1220.
- 2-Phosphoglycolate <=> Glycolate. 2-Phosphoglycolate + H2O <=> Glycolate + Orthophosphate (R01334, EC 3.1.3.18). Catalysed by phosphoglycolate phosphatase: Clo1100_2498, Clo1100_3306, Clo1100_3340.
- Glyoxylate + L-Glutamate <=> 2-Oxoglutarate + Glycine. Glycine + 2-Oxoglutarate <=> Glyoxylate + L-Glutamate (R00372, EC 2.6.1.-). Catalysed by 2-aminoadipate transaminase: Clo1100_2215.
- Glyoxylate <=> Glycine. L-Alanine + Glyoxylate <=> Pyruvate + Glycine (R00369, EC 2.6.1.-). Catalysed by 2-aminoadipate transaminase: Clo1100_2215.
- Uridine <=> alpha-D-Ribose 1-phosphate. Uridine + Orthophosphate <=> Uracil + alpha-D-Ribose 1-phosphate (R01876, EC 2.4.2.2, 2.4.2.3). Catalysed by pyrimidine-nucleoside phosphorylase: Clo1100_2071; uridine phosphorylase: Clo1100_3012.
- D-Ribulose 1-phosphate <=> Glycerone phosphate. D-Ribulose 1-phosphate <=> Glycerone phosphate + Glycolaldehyde (R12696, EC 4.1.2.17). Catalysed by L-fuculose-phosphate aldolase: Clo1100_0970.
- 4-Hydroxybenzoate + all-trans-Polyprenyl diphosphate <=> 4-Hydroxy-3-polyprenylbenzoate. all-trans-Polyprenyl diphosphate + 4-Hydroxybenzoate <=> 4-Hydroxy-3-polyprenylbenzoate + Diphosphate (R05000, EC 2.5.1.39). Catalysed by 4-hydroxybenzoate polyprenyltransferase: Clo1100_0773.
- 4-Hydroxy-3-polyprenylbenzoate <=> 2-Polyprenylphenol. 2-Polyprenylphenol + CO2 <=> 4-Hydroxy-3-polyprenylbenzoate (R04985, EC 4.1.1.98). Catalysed by 4-hydroxy-3-polyprenylbenzoate decarboxylase: Clo1100_0772; flavin prenyltransferase: Clo1100_3341.
- Xylitol <=> D-Xylulose. Xylitol + NAD+ <=> D-Xylulose + NADH + H+ (R01896, EC 1.1.1.14). Catalysed by L-iditol 2-dehydrogenase: Clo1100_2617, Clo1100_3082, Clo1100_3250.
- D-Xylulose <=> D-Xylulose 5-phosphate. ATP + D-Xylulose <=> ADP + D-Xylulose 5-phosphate (R01639, EC 2.7.1.17). Catalysed by xylulokinase: Clo1100_4045.
- N-Succinyl-2-L-amino-6-oxoheptanedioate <=> N-Succinyl-LL-2,6-diaminoheptanedioate. N-Succinyl-LL-2,6-diaminoheptanedioate + 2-Oxoglutarate <=> N-Succinyl-2-L-amino-6-oxoheptanedioate + L-Glutamate (R04475, EC 2.6.1.17). Catalysed by acetylornithine/N-succinyldiaminopimelate aminotransferase: Clo1100_3681.
- Phenylacetic acid <=> Phenylacetyl-CoA. ATP + Phenylacetic acid + CoA <=> AMP + Diphosphate + Phenylacetyl-CoA (R02539, EC 6.2.1.30). Catalysed by phenylacetate-CoA ligase: Clo1100_0865, Clo1100_1093, Clo1100_1748, Clo1100_2077, Clo1100_4038.
- (3S)-3-Hydroxyadipyl-CoA <=> 3-Oxoadipyl-CoA. (3S)-3-Hydroxyadipyl-CoA + NAD+ <=> 3-Oxoadipyl-CoA + NADH + H+ (R06941, EC 1.1.1.157). Catalysed by 3-hydroxybutyryl-CoA dehydrogenase: Clo1100_0882.
- Oxaloacetate + Propanoyl-CoA <=> 2-Methylcitrate. 2-Methylcitrate + CoA <=> Propanoyl-CoA + Oxaloacetate + H2O (R00931, EC 2.3.3.5). Catalysed by 2-methylcitrate synthase: Clo1100_0636.
- (Z)-But-2-ene-1,2,3-tricarboxylate <=> (2S,3R)-3-Hydroxybutane-1,2,3-tricarboxylate. (2S,3R)-3-Hydroxybutane-1,2,3-tricarboxylate <=> (Z)-But-2-ene-1,2,3-tricarboxylate + H2O (R04425, EC 4.2.1.99). Catalysed by aconitate hydratase A / 2-methylisocitrate dehydratase: Clo1100_2582.
- ADP <=> dADP. dADP + Thioredoxin disulfide + H2O <=> Thioredoxin + ADP (R02017, EC 1.17.4.1). Catalysed by ribonucleoside-diphosphate reductase alpha chain: Clo1100_0849.
- GDP <=> dGDP. dGDP + Thioredoxin disulfide + H2O <=> GDP + Thioredoxin (R02019, EC 1.17.4.1). Catalysed by ribonucleoside-diphosphate reductase alpha chain: Clo1100_0849.
- CDP <=> dCDP. dCDP + Thioredoxin disulfide + H2O <=> Thioredoxin + CDP (R02024, EC 1.17.4.1). Catalysed by ribonucleoside-diphosphate reductase alpha chain: Clo1100_0849.
- L-Leucine <=> 4-Methyl-2-oxopentanoate. L-Leucine + 2-Oxoglutarate <=> 4-Methyl-2-oxopentanoate + L-Glutamate (R01090, EC 2.6.1.42). Catalysed by branched-chain amino acid aminotransferase: Clo1100_2132, Clo1100_2218.
- D-Fructose 6-phosphate <=> D-Mannose 6-phosphate. D-Mannose 6-phosphate <=> D-Fructose 6-phosphate (R00772, EC 5.3.1.8). Catalysed by mannose-6-phosphate isomerase: Clo1100_2876; mannose-1-phosphate guanylyltransferase / mannose-6-phosphate isomerase: Clo1100_3233.
- Oxaloacetate <=> L-Aspartate. L-Aspartate + 2-Oxoglutarate <=> Oxaloacetate + L-Glutamate (R00355, EC 2.6.1.1). Catalysed by aspartate aminotransferase: Clo1100_2310.
- Anthraniloyl-CoA <=> 2-Methylquinolin-4-ol. Anthraniloyl-CoA + 2 Malonyl-CoA <=> 2-Methylquinolin-4-ol + 3 CO2 + 3 CoA (R12049, EC 2.3.1.-). Catalysed by acyl carrier protein: Clo1100_0689, Clo1100_0863, Clo1100_0901, Clo1100_1764, Clo1100_2929, Clo1100_3229, Clo1100_3273.
- Indoleglycerol phosphate <=> Indole. Indoleglycerol phosphate <=> Indole + D-Glyceraldehyde 3-phosphate (R02340, EC 4.2.1.20). Catalysed by tryptophan synthase alpha chain: Clo1100_3009, Clo1100_3873; tryptophan synthase beta chain: Clo1100_3872; tryptophan synthase beta chain: Clo1100_0769.
- Nitrogen <=> Ammonia. 16 ATP + Nitrogen + 8 Reduced ferredoxin + 8 H+ + 16 H2O <=> 16 Orthophosphate + 16 ADP + 8 Oxidized ferredoxin + 2 Ammonia + Hydrogen (R05185, EC 1.18.6.1). Catalysed by nitrogenase molybdenum-iron protein alpha chain: Clo1100_1797, Clo1100_1976, Clo1100_2602; nitrogenase iron protein NifH: Clo1100_1796, Clo1100_2605; nitrogenase molybdenum-iron protein beta chain: Clo1100_1798, Clo1100_1975, Clo1100_2601.
- L-2-Amino-6-oxoheptanedioate <=> meso-2,6-Diaminoheptanedioate. meso-2,6-Diaminoheptanedioate + NADP+ + H2O <=> L-2-Amino-6-oxoheptanedioate + Ammonia + NADPH + H+ (R02755, EC 1.4.1.16). Catalysed by diaminopimelate dehydrogenase: Clo1100_0671.
- Acetate <=> Acetyl-CoA. ATP + Acetate + CoA <=> AMP + Diphosphate + Acetyl-CoA (R00235, EC 6.2.1.1). Catalysed by acetyl-CoA synthetase: Clo1100_1244, Clo1100_1491.
- 2-Oxo-3-hydroxy-4-phosphobutanoate <=> O-Phospho-4-hydroxy-L-threonine. O-Phospho-4-hydroxy-L-threonine + 2-Oxoglutarate <=> 2-Oxo-3-hydroxy-4-phosphobutanoate + L-Glutamate (R05085, EC 2.6.1.52). Catalysed by phosphoserine aminotransferase: Clo1100_3170.
- Thiamine <=> Thiamin diphosphate. ATP + Thiamine <=> AMP + Thiamin diphosphate (R00619, EC 2.7.6.2). Catalysed by thiamine pyrophosphokinase: Clo1100_1879.
- Carbamoyl phosphate <=> N-Carbamoyl-L-aspartate. Carbamoyl phosphate + L-Aspartate <=> Orthophosphate + N-Carbamoyl-L-aspartate (R01397, EC 2.1.3.2). Catalysed by aspartate carbamoyltransferase catalytic subunit: Clo1100_1675.
- N-Carbamoyl-L-aspartate <=> (S)-Dihydroorotate. (S)-Dihydroorotate + H2O <=> N-Carbamoyl-L-aspartate (R01993, EC 3.5.2.3). Catalysed by dihydroorotase: Clo1100_1676.
- (S)-Dihydroorotate <=> Orotate. (S)-Dihydroorotate + NAD+ <=> Orotate + H+ + NADH (R01869, EC 1.3.1.14). Catalysed by dihydroorotate dehydrogenase electron transfer subunit: Clo1100_1680; dihydroorotate dehydrogenase (NAD+) catalytic subunit: Clo1100_1681.
- Orotidine 5'-phosphate <=> UMP. Orotidine 5'-phosphate <=> UMP + CO2 (R00965, EC 4.1.1.23). Catalysed by orotidine-5'-phosphate decarboxylase: Clo1100_1677.
- Dethiobiotin <=> Biotin. Dethiobiotin + Sulfur donor + 2 S-Adenosyl-L-methionine + 2 e- + 2 H+ <=> Biotin + 2 L-Methionine + 2 5'-Deoxyadenosine (R01078, EC 2.8.1.6). Catalysed by biotin synthase: Clo1100_3843.
- S-Adenosyl-L-homocysteine <=> S-Ribosyl-L-homocysteine. S-Adenosyl-L-homocysteine + H2O <=> S-Ribosyl-L-homocysteine + Adenine (R00194, EC 3.2.2.9). Catalysed by adenosylhomocysteine nucleosidase: Clo1100_1043.
- 7,8-Dihydroneopterin 3'-triphosphate <=> 6-Pyruvoyltetrahydropterin. 7,8-Dihydroneopterin 3'-triphosphate <=> 6-Pyruvoyltetrahydropterin + Triphosphate (R04286, EC 4.2.3.12). Catalysed by 6-pyruvoyltetrahydropterin/6-carboxytetrahydropterin synthase: Clo1100_3346.
- O-Phospho-L-homoserine <=> L-Threonine. O-Phospho-L-homoserine + H2O <=> L-Threonine + Orthophosphate (R01466, EC 4.2.3.1). Catalysed by threonine synthase: Clo1100_1225.
- L-Ribulose 5-phosphate <=> D-Xylulose 5-phosphate (R05850, EC 5.1.3.4). Catalysed by L-ribulose-5-phosphate 4-epimerase: Clo1100_4086.
- D-Galacturonate <=> D-Tagaturonate (R01983, EC 5.3.1.12). Catalysed by glucuronate isomerase: Clo1100_0227.
- dTDP-glucose <=> dTDP-4-oxo-6-deoxy-D-glucose. dTDP-glucose <=> dTDP-4-oxo-6-deoxy-D-glucose + H2O (R06513, EC 4.2.1.46). Catalysed by dTDP-glucose 4,6-dehydratase: Clo1100_3007.
- 1D-myo-Inositol 3-phosphate <=> myo-Inositol. 1D-myo-Inositol 3-phosphate + H2O <=> myo-Inositol + Orthophosphate (R01187, EC 3.1.3.25). Catalysed by myo-inositol-1(or 4)-monophosphatase: Clo1100_0741.
- N-Acetylputrescine <=> N4-Acetylaminobutanal. N-Acetylputrescine + H2O + Oxygen <=> N4-Acetylaminobutanal + Ammonia + Hydrogen peroxide (R04025, EC 1.4.3.4). Catalysed by monoamine oxidase: Clo1100_2102.
- 1-Acyl-sn-glycerol 3-phosphate <=> Phosphatidate. Phosphatidate + CoA <=> 1-Acyl-sn-glycerol 3-phosphate + Acyl-CoA (R02241, EC 2.3.1.51). Catalysed by 1-acyl-sn-glycerol-3-phosphate acyltransferase: Clo1100_0997.
- (S)-1-Pyrroline-5-carboxylate <=> L-Proline. L-Proline + NAD+ <=> (S)-1-Pyrroline-5-carboxylate + NADH + H+ (R01248, EC 1.5.1.2). Catalysed by pyrroline-5-carboxylate reductase: Clo1100_2076.
- alpha-D-Glucose 6-phosphate <=> D-Glucose 1-phosphate. D-Glucose 1-phosphate <=> alpha-D-Glucose 6-phosphate (R00959, EC 5.4.2.2). Catalysed by phosphoglucomutase: Clo1100_1121.
- Pectin <=> Pectate. Pectin + n H2O <=> n Methanol + Pectate (R02362, EC 3.1.1.11). Catalysed by pectinesterase: Clo1100_0927.

Name of this pathway: Metabolic pathways - Clostridium sp. BNL1100
KEGG pathway clb01100
